One subsystem of AGORA2 Propionibacterium acidifaciens DSM 21887, a genome-scale metabolic model of Propionibacterium acidifaciens DSM 21887, version 2.01: 48 reactions and 15 genes.
Reactions are grouped by the subsystem they have in other AGORA2 strains.

- N-Acetyl-beta-D-mannosaminyl-1,4-N-acetyl-D- glucosaminyldiphosphoundecaprenol + 45 CDPglycerol <-> 45 CMP + 45 proton + Prenol-45n teichoic acid in the cytoplasm. CDP-glycerol polyglycerophosphate glycerophosphotransferase, no gene assigned.
- 45 D-alanine + 45 ATP + Prenol-45n teichoic acid -> 45 AMP + 45 Water + 45 Diphosphate + Prenol-45n teichoic acid-alanine substituted in the cytoplasm. D-alanine-polyphosphoribitol ligase, no gene assigned.
- Peptidoglycan polymer (n-1 subunits) + Prenol-45n teichoic acid-alanine substituted <-> glycerol teichoic acid (n=45), linked, D-ala substituted + Undecaprenyl phosphate in the cytoplasm. Teichoic acid D-alanine substituted export, no gene assigned.
- UDP-N-acetyl-alpha-D-glucosamine(2-) + Undecaprenyl phosphate -> UMP + Undecaprenyl diphospho N-acetyl-glucosamine in the cytoplasm. UDP-N-acetylglucosamine:undecaprenylphosphate N-acetylglucosamine -1-phosphate transferase (EC 2.7.8.33), encoded by K336_RS0100615.
- Water + 30 UDP-N-acetyl-D-galactosamine(2-) + 30 UDPglucose <-> minor teichoic acid (acetylgalactosamine glucose phosphate, n=30) + 30 UDP + 30 UMP in the cytoplasm. Minor teichoic acid synthesis (n=30), no gene assigned.
- UDP-N-acetylmuramoyl-L-alanyl-gamma-D-glutamyl-L-lysyl-D-alanyl-D-alanine + Undecaprenyl phosphate -> Undecaprenyl-diphospho-N-acetylmuramoyl-L-alanyl-gamma-D-glutamyl-L-lysyl-D-alanyl-D-alanine + UMP in the cytoplasm. phospho-N-acetylmuramoyl-pentapeptide-transferase (gamma-glutamate) (EC 2.7.8.13), encoded by K336_RS0109835.
- Undecaprenyl-diphospho-N-acetylmuramoyl-L-alanyl-gamma-D-glutamyl-L-lysyl-D-alanyl-D-alanine + UDP-N-acetyl-alpha-D-glucosamine(2-) -> proton + Undecaprenyl-diphospho-N-acetylmuramoyl-(N-acetylglucosamine)-L-alanyl-gamma-D-glutamyl-L-lysyl-D-alanyl-D-alanine + UDP in the cytoplasm. UDP-N-acetylglucosamine-N-acetylmuramyl-(pentapeptide)pyrophosphoryl-undecaprenol N-acetylglucosamine transferase (EC 2.4.1.227), encoded by K336_RS0109820.
- ATP + Ammonium + Undecaprenyl-diphospho-N-acetylmuramoyl-(N-acetylglucosamine)-L-alanyl-gamma-D-glutamyl-L-lysyl-D-alanyl-D-alanine -> ADP + proton + hydrogenphosphate + Undecaprenyl-diphospho-N-acetylmuramoyl-(N-acetylglucosamine)-L-alanyl-D-isoglutaminyl-L-lysyl-D-alanyl-D-alanine in the cytoplasm. glutamine synthetase (uaaGgla) (EC 6.3.1.2), encoded by K336_RS0104680 or K336_RS0104730.
- Undecaprenyl phosphate + UDP-N-acetylmuramoyl-L-alanyl-D-glutamyl-meso-2,6-diaminopimeloyl-D-alanyl-D-alanine -> Undecaprenyl-diphospho-N-acetylmuramoyl-L-alanyl-D-glutamyl-meso-2,6-diaminopimeloyl-D-alanyl-D-alanine + UMP in the cytoplasm. phospho-N-acetylmuramoyl-pentapeptide-transferase (meso-2,6-diaminopimelate) (EC 2.7.8.13), encoded by K336_RS0109835.
- UDP-N-acetyl-alpha-D-glucosamine(2-) + Undecaprenyl-diphospho-N-acetylmuramoyl-L-alanyl-D-glutamyl-meso-2,6-diaminopimeloyl-D-alanyl-D-alanine -> proton + Undecaprenyl-diphospho-N-acetylmuramoyl-(N-acetylglucosamine)-L-ala-D-glu-meso-2,6-diaminopimeloyl-D-ala-D-ala + UDP in the cytoplasm. UDP-N-acetylglucosamine-N-acetylmuramyl-(pentapeptide)pyrophosphoryl-undecaprenol N-acetylglucosamine transferase (EC 2.4.1.227), encoded by K336_RS0109820.
- ATP + Ammonium + Undecaprenyl-diphospho-N-acetylmuramoyl-(N-acetylglucosamine)-L-ala-D-glu-meso-2,6-diaminopimeloyl-D-ala-D-ala -> ADP + proton + hydrogenphosphate + Undecaprenyl-diphospho-N-acetylmuramoyl-(N-acetylglucosamine)-L-alanyl-D-glutaminyl-meso-2,6-diaminopimeloyl-D-alanyl-D-alanine in the cytoplasm. glutamine synthetase (uaagmda) (EC 6.3.1.2), encoded by K336_RS0104680 or K336_RS0104730.
- Peptidoglycan polymer (n-1 subunits) + proton + Undecaprenyl-diphospho-N-acetylmuramoyl-(N-acetylglucosamine)-L-ala-D-glu-meso-2,6-diaminopimeloyl-D-ala-D-ala -> Peptidoglycan polymer (n subunits) + Carbon dioxide + Undecaprenyl diphosphate in the cytoplasm. Peptidoglycan subunit synthesis, encoded by K336_RS14975 or K336_RS14105.
- Water + Undecaprenyl diphosphate -> proton + hydrogenphosphate + Undecaprenyl phosphate in the cytoplasm. undecaprenyl-diphosphatase (EC 3.6.1.27), encoded by K336_RS0105790.
- Peptidoglycan polymer (n-1 subunits) + Prenol-45n teichoic acid-glucose substituted <-> glycerol teichoic acid (n=45), linked, glucose substituted + Undecaprenyl phosphate in the cytoplasm. Teichoic acid glucose substituted export, no gene assigned.
- Peptidoglycan polymer (n-1 subunits) + Prenol-45n teichoic acid <-> glycerol teichoic acid (n=45), linked, unsubstituted + Undecaprenyl phosphate in the cytoplasm. Teichoic acid unsubstituted export, no gene assigned.
- Prenol-45n teichoic acid + 45 UDPglucose <-> 45 proton + Prenol-45n teichoic acid-glucose substituted + 45 UDP in the cytoplasm. Polyglycerol-phosphate alpha-glucosyltransferase, no gene assigned.
- Acetyl-CoA + D-Glucosamine 1-phosphate -> N-Acetyl-D-glucosamine 1-phosphate + Coenzyme A + proton in the cytoplasm. glucosamine-1-phosphate N-acetyltransferase (EC 2.3.1.157), encoded by K336_RS0108690 and K336_RS0108690.
- ATP + Ammonium + Undecaprenyl-diphospho-N-acetylmuramoyl-(N-acetylglucosamine)-L-alanyl-D-glutamyl-L-lysyl-D-alanyl-D-alanine -> ADP + proton + hydrogenphosphate + Undecaprenyl-diphospho-N-acetylmuramoyl-(N-acetylglucosamine)-L-alanyl-D-glutaminyl-L-lysyl-D-alanyl-D-alanine in the cytoplasm. glutamine synthetase (uaaAgld) (EC 6.3.1.2), encoded by K336_RS0104730 or K336_RS0104680.
- 1,2-Diisoheptadecanoyl-sn-glycerol + UDPglucose <-> proton + Monoglucosyl-1,2 diisoheptadecanoylglycerol + UDP in the cytoplasm. isoheptadecanoyl-UDP-glucosyltransferase (monoglucosyl), no gene assigned.
- Monoglucosyl-1,2 diisoheptadecanoylglycerol + UDPglucose <-> Diglucosyl-1,2 diisoheptadecanoylglycerol + proton + UDP in the cytoplasm. isoheptadecanoyl-UDP-glucosyltransferase (diglucosyl), no gene assigned.
- 24 CDPglycerol + Diglucosyl-1,2 diisoheptadecanoylglycerol <-> 24 CMP + 24 proton + Isoheptadecanoyllipoteichoic acid (n=24), linked, unsubstituted in the cytoplasm. isoheptadecanoyl-lipoteichoic acid synthesis (n=24), linked, unsubstituted (EC 2.7.8.12), no gene assigned.
- Isoheptadecanoyllipoteichoic acid (n=24), linked, unsubstituted + 24 UDPglucose <-> 24 proton + Isoheptadecanoyllipoteichoic acid (n=24), linked, glucose substituted + 24 UDP in the cytoplasm. Isoheptadecanoyl-lipoteichoic acid synthesis n=24 linked glucose substituted, no gene assigned.
- 24 D-alanine + 24 ATP + Isoheptadecanoyllipoteichoic acid (n=24), linked, unsubstituted -> 24 AMP + 24 Water + Isoheptadecanoyllipoteichoic acid (n=24), linked, D-alanine substituted + 24 Diphosphate in the cytoplasm. Isoheptadecanoyl-lipoteichoic acid synthesis n=24 unlinked D-alanine substituted, no gene assigned.
- Isoheptadecanoyllipoteichoic acid (n=24), linked, unsubstituted + 24 UDP-N-acetyl-alpha-D-glucosamine(2-) <-> 24 proton + Isoheptadecanoyllipoteichoic acid (n=24), linked, N-acetyl-D-glucosamine + 24 UDP in the cytoplasm. isoheptadecanoyl-lipoteichoic acid synthesis (n=24), linked, N-acetylglucosamine substituted (EC 2.7.8.-), encoded by K336_RS0100615.
- D-Glucosamine 1-phosphate <-> D-Glucosamine 6-phosphate in the cytoplasm. phosphoglucosamine mutase (EC 5.4.2.10), encoded by K336_RS0101960.
- 1,2-Diacyl-sn-glycerol (dioctadecanoyl, n-C18:0) + UDPglucose -> proton + Monoglucosyl-1,2 distearoylglycerol + UDP in the cytoplasm. Stearoyl-UDP-glucosyltransferase monoglucosyl, no gene assigned.
- Monoglucosyl-1,2 distearoylglycerol + UDPglucose -> Diglucosyl-1,2 distearoylglycerol + proton + UDP in the cytoplasm. Stearoyl-UDP-glucosyltransferase diglucosyl, no gene assigned.
- 24 CDPglycerol + Diglucosyl-1,2 distearoylglycerol <-> 24 CMP + 24 proton + Stearoyllipoteichoic acid (n=24), linked, unsubstituted in the cytoplasm. stearoyl-lipoteichoic acid synthesis (n=24), linked, unsubstituted (EC 2.7.8.12), no gene assigned.
- Stearoyllipoteichoic acid (n=24), linked, unsubstituted + 24 UDPglucose <-> 24 proton + Stearoyllipoteichoic acid (n=24), linked, glucose substituted + 24 UDP in the cytoplasm. Stearoyl-lipoteichoic acsd synthesis n=24 linked glucose substituted, no gene assigned.
- 24 D-alanine + 24 ATP + Stearoyllipoteichoic acid (n=24), linked, unsubstituted -> 24 AMP + 24 Water + 24 Diphosphate + Stearoyllipoteichoic acid (n=24), linked, D-alanine substituted in the cytoplasm. Stearoyl-lipoteichoic acid synthesis n=24 unlinked D-alanine substituted, no gene assigned.
- Stearoyllipoteichoic acid (n=24), linked, unsubstituted + 24 UDP-N-acetyl-alpha-D-glucosamine(2-) <-> 24 proton + Stearoyllipoteichoic acid (n=24), linked, N-acetyl-D-glucosamine + 24 UDP in the cytoplasm. stearoyl-lipoteichoic acid synthesis (n=24), linked, N-acetylglucosamine substituted (EC 2.7.8.-), encoded by K336_RS0100615.
- dTDP-4-dehydro-6-deoxy-alpha-D-glucose(2-) + L-glutamate -> 2-Oxoglutarate + dTDP-4-amino-4,6-dideoxy-D-galactose in the cytoplasm. dTDP-4-amino-4,6-dideoxy-D-glucose transaminase (EC 2.6.1.59), encoded by K336_RS17935.
- 24 CDPglycerol + Diglucosyl-1,2 dianteisoheptadecanoylglycerol <-> Anteisoheptadecanoyllipoteichoic acid (n=24), linked, unsubstituted + 24 CMP + 24 proton in the cytoplasm. anteisoheptadecanoyl-lipoteichoic acid synthesis (n=24), linked, unsubstituted (EC 2.7.8.12), no gene assigned.
- Anteisoheptadecanoyllipoteichoic acid (n=24), linked, unsubstituted + 24 UDPglucose <-> Anteisoheptadecanoyllipoteichoic acid (n=24), linked, glucose substituted + 24 proton + 24 UDP in the cytoplasm. Anteisoheptadecanoyl-lipoteichoic acid synthesis n=24 linked glucose substituted, no gene assigned.
- Anteisoheptadecanoyllipoteichoic acid (n=24), linked, unsubstituted + 24 D-alanine + 24 ATP -> Anteisoheptadecanoyllipoteichoic acid (n=24), linked, D-alanine substituted + 24 AMP + 24 Water + 24 Diphosphate in the cytoplasm. Anteisoheptadecanoyl-lipoteichoic acid synthesis n=24 unlinked D-alanine substituted, no gene assigned.
- Anteisoheptadecanoyllipoteichoic acid (n=24), linked, unsubstituted + 24 UDP-N-acetyl-alpha-D-glucosamine(2-) <-> Anteisoheptadecanoyllipoteichoic acid (n=24), linked, N-acetyl-D-glucosamine + 24 proton + 24 UDP in the cytoplasm. anteisoheptadecanoyl-lipoteichoic acid synthesis (n=24), linked, N-acetylglucosamine substituted (EC 2.7.8.-), encoded by K336_RS0100615.
- Myristoyllipoteichoic acid (n=24), linked, unsubstituted + 24 UDP-N-acetyl-alpha-D-glucosamine(2-) <-> 24 proton + Myristoyllipoteichoic acid (n=24), linked, N-acetyl-D-glucosamine + 24 UDP in the cytoplasm. myristoyl-lipoteichoic acid synthesis (n=24), linked, N-acetylglucosamine substituted (EC 2.7.8.-), encoded by K336_RS0100615.
- Palmitoyllipoteichoic acid (n=24), linked, unsubstituted + 24 UDP-N-acetyl-alpha-D-glucosamine(2-) <-> 24 proton + Palmitoyllipoteichoic acid (n=24), linked, N-acetyl-D-glucosamine + 24 UDP in the cytoplasm. palmitoyl-lipoteichoic acid synthesis (n=24), linked, N-acetylglucosamine substituted (EC 2.7.8.-), encoded by K336_RS0100615.
- Anteisopentadecanoyllipoteichoic acid (n=24), linked, unsubstituted + 24 UDP-N-acetyl-alpha-D-glucosamine(2-) <-> Anteisopentadecanoyllipoteichoic acid (n=24), linked, N-acetyl-D-glucosamine + 24 proton + 24 UDP in the cytoplasm. anteisopentadecanoyl-lipoteichoic acid synthesis (n=24), linked, N-acetylglucosamine substituted (EC 2.7.8.-), encoded by K336_RS0100615.
- Isotetradecanoyllipoteichoic acid (n=24), linked, unsubstituted + 24 UDP-N-acetyl-alpha-D-glucosamine(2-) <-> 24 proton + Isotetradecanoyllipoteichoic acid (n=24), linked, N-acetyl-D-glucosamine + 24 UDP in the cytoplasm. isotetradecanoyl-lipoteichoic acid synthesis (n=24), linked, N-acetylglucosamine substituted (EC 2.7.8.-), encoded by K336_RS0100615.
- Isopentadecanoyllipoteichoic acid (n=24), linked, unsubstituted + 24 UDP-N-acetyl-alpha-D-glucosamine(2-) <-> 24 proton + Isopentadecanoyllipoteichoic acid (n=24), linked, N-acetyl-D-glucosamine + 24 UDP in the cytoplasm. isopentadecanoyl-lipoteichoic acid synthesis (n=24), linked, N-acetylglucosamine substituted (EC 2.7.8.-), encoded by K336_RS0100615.
- Isohexadecanoyllipoteichoic acid (n=24), linked, unsubstituted + 24 UDP-N-acetyl-alpha-D-glucosamine(2-) <-> 24 proton + Isohexadecanoyllipoteichoic acid (n=24), linked, N-acetyl-D-glucosamine + 24 UDP in the cytoplasm. isohexadecanoyl-lipoteichoic acid synthesis (n=24), linked, N-acetylglucosamine substituted (EC 2.7.8.-), encoded by K336_RS0100615.
- proton + Nicotinamide adenine dinucleotide phosphate - reduced + UDP-N-acetyl-3-O-(1-carboxyvinyl)-D-glucosamine -> Nicotinamide adenine dinucleotide phosphate + UDP-N-acetylmuramate in the cytoplasm. UDP-N-acetylenolpyruvoylglucosamine reductase (EC 1.1.1.158), encoded by K336_RS0102485.
- L-alanine + ATP + UDP-N-acetylmuramate -> ADP + proton + hydrogenphosphate + UDP-N-acetylmuramoyl-L-alanine in the cytoplasm. UDP-N-acetylmuramoyl-L-alanine synthetase (EC 6.3.2.8), encoded by K336_RS0109815.
- ATP + D-Glutamate + UDP-N-acetylmuramoyl-L-alanine -> ADP + proton + hydrogenphosphate + UDP-N-acetylmuramoyl-L-alanyl-D-glutamate in the cytoplasm. UDP-N-acetylmuramoyl-L-alanyl-D-glutamate synthetase (EC 6.3.2.9), encoded by K336_RS0109830.
- meso-2,6-Diaminoheptanedioate + ATP + UDP-N-acetylmuramoyl-L-alanyl-D-glutamate -> ADP + proton + hydrogenphosphate + UDP-N-acetylmuramoyl-L-alanyl-D-gamma-glutamyl-meso-2,6-diaminopimelate in the cytoplasm. UDP-N-acetylmuramoyl-L-alanyl-D-glutamyl-meso-2,6-diaminopimelate synthetase (EC 6.3.2.13), encoded by K336_RS15835.
- D-Alanyl-D-alanine + ATP + UDP-N-acetylmuramoyl-L-alanyl-D-gamma-glutamyl-meso-2,6-diaminopimelate -> ADP + proton + hydrogenphosphate + UDP-N-acetylmuramoyl-L-alanyl-D-glutamyl-meso-2,6-diaminopimeloyl-D-alanyl-D-alanine in the cytoplasm. UDP-N-acetylmuramoyl-L-alanyl-D-glutamyl-meso-2,6-diaminopimeloyl-D-alanyl-D-alanine synthetase (EC 6.3.2.15), no gene assigned.
- Farnesyl diphosphate + 8 Isopentenyl diphosphate -> 8 Diphosphate + Undecaprenyl diphosphate in the cytoplasm. Undecaprenyl diphosphate synthase (EC 2.5.1.31), no gene assigned.

Genes: K336_RS0100615, K336_RS0108690, K336_RS0104730, K336_RS0104680, K336_RS0109835, K336_RS14975, K336_RS14105, K336_RS0101960, K336_RS17935, K336_RS15835, K336_RS0109820, K336_RS0109830, K336_RS0109815, K336_RS0102485, K336_RS0105790

Subsystem: Cell wall biosynthesis